One subsystem of TBhypo3180_SEED_model (celawson87/reverseEcology), a genome-scale metabolic model of an organism or community that the file does not name: 6 reactions and 5 genes.
The model file names no subsystems; reactions are grouped by the subsystem or pathway that their identifiers have in BiGG, VMH, KEGG or MetaCyc, so a group may be only a fragment of its pathway.

1. ATP:pantothenate 4'-phosphotransferase, EC 2.7.1.33
   ATP + PAN <=> 4-phosphopantothenate + ADP  (cytosol_0)
   Genes: TBhypo3180_CDS_100

2. 2,3-Dihydroxy-3-methylbutanoate:NADP+ oxidoreductase (isomerizing), EC 1.1.1.86
   H+ + ALCTT + NADPH <=> NADP + 2,3-Dihydroxy-isovalerate  (cytosol_0)
   Genes: TBhypo3180_CDS_480

3. 5,10-Methylenetetrahydrofolate:3-methyl-2-oxobutanoate, EC 2.1.2.11
   3-Methyl-2-oxobutanoate + H2O + 5-10-Methylenetetrahydrofolate <=> 2-Dehydropantoate + Tetrahydrofolate  (cytosol_0)
   Genes: TBhypo3180_CDS_452

4. Pantoate NADP 2 oxidoreductase, EC 1.1.1.169
   NADP + Pantoate <=> H+ + 2-Dehydropantoate + NADPH  (cytosol_0)
   Genes: TBhypo3180_CDS_480

5. ATP:pantetheine-4'-phosphate adenylyltransferase, EC 2.7.7.3
   ATP + Phosphopantetheine <=> Dephospho-CoA + PPi  (cytosol_0)
   Genes: TBhypo3180_CDS_906

6. ATP:dephospho-CoA 3'-phosphotransferase, EC 2.7.1.24
   Dephospho-CoA + ATP => CoA + ADP  (cytosol_0)
   Genes: TBhypo3180_CDS_812

Subsystem: Pantothenate and CoA biosynthesis